akk_GCF_018847135.1 (Zhangjyfree/fast-mic-manuscript): beta-D-glucuronide and D-glucuronate degradation
Organism: an organism or community that the file does not name
8 reactions and 4 genes.

reaction | equation | compartment | EC | gene rule | PMID
rxn01457_c0: D-Galacturonate aldose-ketose-isomerase | D-Galacturonate ⇌ D-Tagaturonate | cytosol | 5.3.1.12 | NZ_CP072025_1_2110 | -
rxn15293_c0: D-Galacturonate aldose-ketose-isomerase | galacturonate ⇌ D-Tagaturonate | cytosol | 5.3.1.12 | NZ_CP072025_1_2110 | -
rxn11513_c0: beta-D-glucuronoside glucuronosohydrolase | H2O + Luteolin 7-O-[beta-D-glucuronosyl-(1->2)-beta-D-glucuronide]-4'-O-beta-D- glucuronide → Glucuronate + Luteolin 7-O-beta-D-diglucuronide | cytosol | 3.2.1.31 | NZ_CP072025_1_1842 or NZ_CP072025_1_1844 or NZ_CP072025_1_328 | -
rxn01080_c0: D-glucuronate aldose-ketose-isomerase | Glucuronate ⇌ D-Fructuronate | cytosol | 5.3.1.12 | NZ_CP072025_1_2110 | -
rxn15213_c0: D-glucuronate aldose-ketose-isomerase | beta-D-Glucuronic acid ⇌ D-Fructuronate | cytosol | 5.3.1.12 | NZ_CP072025_1_2110 | -
rxn11788_c0: SN38 glucuronide glucuronosohydrolase | H2O + SN-38G → Glucuronate + SN-38 | cytosol | 3.2.1.31 | NZ_CP072025_1_1842 or NZ_CP072025_1_1844 or NZ_CP072025_1_328 | -
rxn15725_c0: beta-D-glucuronoside glucuronosohydrolase | H2O + Luteolin 7-O-[beta-D-glucuronosyl-(1->2)-beta-D-glucuronide]-4'-O-beta-D- glucuronide → Luteolin 7-O-beta-D-diglucuronide + beta-D-Glucuronic acid | cytosol | 3.2.1.31 | NZ_CP072025_1_1842 or NZ_CP072025_1_1844 or NZ_CP072025_1_328 | -
rxn15727_c0: SN38 glucuronide glucuronosohydrolase | H2O + SN-38G → SN-38 + beta-D-Glucuronic acid | cytosol | 3.2.1.31 | NZ_CP072025_1_1842 or NZ_CP072025_1_1844 or NZ_CP072025_1_328 | -